AGORA2 Klebsiella pneumoniae UHKPC23: Transport, periplasmatic (part 1 of 2)
Organism: Klebsiella pneumoniae UHKPC23
494 reactions.
Reactions are grouped by the subsystem they have in other AGORA2 strains.

1. (S)-propane-1,2-diol diffusion extracellular to periplasm
   (S)-propane-1,2-diol [extracellular] <=> (S)-propane-1,2-diol [periplasm]

2. S-Propane-1,2-diol facilitated transport, periplasmatic
   (S)-propane-1,2-diol [periplasm] <=> (S)-propane-1,2-diol [cytoplasm]

3. Propane-1,3-diol diffusion extracellular to periplasm
   Propane-1,3-diol [extracellular] <=> Propane-1,3-diol [periplasm]

4. 1,3-propanediol transporter via diffusion, periplasmatic
   Propane-1,3-diol [periplasm] <=> Propane-1,3-diol [cytoplasm]

5. 1,5-Diaminopentane diffusion extracellular to periplasm
   1,5-Diaminopentane [extracellular] <=> 1,5-Diaminopentane [periplasm]

6. Lysine/Cadaverine antiporter, periplasmatic
   1,5-Diaminopentane [cytoplasm] + H+ [periplasm] + L-lysine [periplasm] <=> 1,5-Diaminopentane [periplasm] + H+ [cytoplasm] + L-lysine [cytoplasm]

7. L-lysine reversible transport via proton symport, periplasmatic
   H+ [periplasm] + L-lysine [periplasm] <=> H+ [cytoplasm] + L-lysine [cytoplasm]

8. L-lysine transport out via proton antiport (cytoplasm to extracellular), periplasmatic
   H+ [periplasm] + L-lysine [cytoplasm] => H+ [cytoplasm] + L-lysine [periplasm]

9. L-lysine diffusion extracellular to periplasm
   L-lysine [extracellular] <=> L-lysine [periplasm]

10. 1,5-Diaminopentane (cadaverine) export, periplasmatic
   1,5-Diaminopentane [cytoplasm] => 1,5-Diaminopentane [periplasm]

11. 2-Demethylmenaquinone 8 diffusion extracellular to periplasm
   2-Demethylmenaquinone 8 [extracellular] <=> 2-Demethylmenaquinone 8 [periplasm]

12. 2-Demethylmenaquinone 8 uptake via ABC transporter, periplasmatic
   2-Demethylmenaquinone 8 [periplasm] + ATP [cytoplasm] + H2O [cytoplasm] => 2-Demethylmenaquinone 8 [cytoplasm] + ADP [cytoplasm] + H+ [cytoplasm] + phosphate [cytoplasm]

13. 2-Hydroxyphenylacetate diffusion extracellular to periplasm
   2-Hydroxyphenylacetate [extracellular] <=> 2-Hydroxyphenylacetate [periplasm]

14. 2-Hydroxyphenylacetate transport in via proton symport reversible, periplasmatic
   2-Hydroxyphenylacetate [periplasm] + H+ [periplasm] <=> 2-Hydroxyphenylacetate [cytoplasm] + H+ [cytoplasm]

15. (3,4-dihydroxyphenyl)acetate diffusion extracellular to periplasm
   (3,4-dihydroxyphenyl)acetate [extracellular] <=> (3,4-dihydroxyphenyl)acetate [periplasm]

16. (3,4-dihydroxyphenyl)acetate transport in via proton symport reversible, periplasmatic
   (3,4-dihydroxyphenyl)acetate [periplasm] + H+ [periplasm] <=> (3,4-dihydroxyphenyl)acetate [cytoplasm] + H+ [cytoplasm]

17. L-dopa diffusion extracellular to periplasm
   L-dopa [extracellular] <=> L-dopa [periplasm]

18. L-Dopa/Dopamine antiport, periplasmatic
   L-dopa [periplasm] + Dopamine [cytoplasm] <=> L-dopa [cytoplasm] + Dopamine [periplasm]

19. Dopamine diffusion extracellular to periplasm
   Dopamine [extracellular] <=> Dopamine [periplasm]

20. 3-Hydroxyphenylacetate diffusion extracellular to periplasm
   3-Hydroxyphenylacetate [extracellular] <=> 3-Hydroxyphenylacetate [periplasm]

21. 3-Hydroxyphenylacetate transport in via proton symport reversible, periplasmatic
   3-Hydroxyphenylacetate [periplasm] + H+ [periplasm] <=> 3-Hydroxyphenylacetate [cytoplasm] + H+ [cytoplasm]

22. 4-Aminobutanoate diffusion extracellular to periplasm
   4-Aminobutanoate [extracellular] <=> 4-Aminobutanoate [periplasm]

23. Transport of 4-Aminobutyrate  via Proton Symport, Reversible, periplasmatic
   4-Aminobutanoate [periplasm] + H+ [periplasm] <=> 4-Aminobutanoate [cytoplasm] + H+ [cytoplasm]

24. (4-hydroxyphenyl)acetaldehyde diffusion extracellular to periplasm
   (4-hydroxyphenyl)acetaldehyde [extracellular] <=> (4-hydroxyphenyl)acetaldehyde [periplasm]

25. (4-hydroxyphenyl)acetaldehyde transport in via proton symport reversible, periplasmatic
   (4-hydroxyphenyl)acetaldehyde [periplasm] + H+ [periplasm] <=> (4-hydroxyphenyl)acetaldehyde [cytoplasm] + H+ [cytoplasm]

26. 5-aminosalicylic acid (Mesalamine) diffusion extracellular to periplasm
   5-Aminosalicylic Acid (Mesalamine) [extracellular] <=> 5-Aminosalicylic Acid (Mesalamine) [periplasm]

27. 5-aminosalicylic acid permease, periplasmatic
   5-Aminosalicylic Acid (Mesalamine) [periplasm] <=> 5-Aminosalicylic Acid (Mesalamine) [cytoplasm]

28. 5-Fluorouracil diffusion extracellular to periplasm
   5-Fluorouracil [extracellular] <=> 5-Fluorouracil [periplasm]

29. 5-Fluorouracil transport via Faciliated Diffusion, periplasmatic
   5-Fluorouracil [periplasm] <=> 5-Fluorouracil [cytoplasm]

30. 7-Aminoclonazepam diffusion extracellular to periplasm
   7-Aminoclonazepam [extracellular] <=> 7-Aminoclonazepam [periplasm]

31. L-arabinitol diffusion extracellular to periplasm
   L-arabinitol [extracellular] <=> L-arabinitol [periplasm]

32. L-Arabitol Transport in via Proton Symporter, periplasmatic
   L-arabinitol [periplasm] + H+ [periplasm] <=> L-arabinitol [cytoplasm] + H+ [cytoplasm]

33. N-Acetyl-5-Aminosalicylic Acid permease, periplasmatic
   N-Acetyl-5-Aminosalicylic Acid [cytoplasm] <=> N-Acetyl-5-Aminosalicylic Acid [periplasm]

34. N-Acetyl-5-Aminosalicylic Acid diffusion extracellular to periplasm
   N-Acetyl-5-Aminosalicylic Acid [extracellular] <=> N-Acetyl-5-Aminosalicylic Acid [periplasm]

35. acetaldehyde diffusion extracellular to periplasm
   Acetaldehyde [extracellular] <=> Acetaldehyde [periplasm]

36. Acetaldehyde Reversible Transport, periplasmatic
   Acetaldehyde [periplasm] <=> Acetaldehyde [cytoplasm]

37. N-acetyl-D-glucosamine diffusion extracellular to periplasm
   N-acetyl-D-glucosamine [extracellular] <=> N-acetyl-D-glucosamine [periplasm]

38. N-Acetyl-D-glucosamine transport via PEP:Pyr PTS, periplasmatic
   N-acetyl-D-glucosamine [periplasm] + Phosphoenolpyruvate [cytoplasm] => N-acetyl-D-glucosamine 6-phosphate(2-) [cytoplasm] + Pyruvate [cytoplasm]

39. N-Acetylisoniazid permease, periplasmatic
   N-Acetylisoniazid [cytoplasm] <=> N-Acetylisoniazid [periplasm]

40. N-Acetylisoniazid diffusion extracellular to periplasm
   N-Acetylisoniazid [extracellular] <=> N-Acetylisoniazid [periplasm]

41. (R)-Acetoin diffusion extracellular to periplasm
   (R)-Acetoin [extracellular] <=> (R)-Acetoin [periplasm]

42. R acetoin diffusion, periplasmatic
   (R)-Acetoin [periplasm] <=> (R)-Acetoin [cytoplasm]

43. acetate diffusion extracellular to periplasm
   Acetate [extracellular] <=> Acetate [periplasm]

44. acetate transporter, periplasmatic
   Acetate [periplasm] <=> Acetate [cytoplasm]

45. Adenosine diffusion extracellular to periplasm
   Adenosine [extracellular] <=> Adenosine [periplasm]

46. Adenosine Transport Cnt3, periplasmatic
   Adenosine [periplasm] + H+ [periplasm] <=> Adenosine [cytoplasm] + H+ [cytoplasm]

47. Adenosylcobalamin diffusion extracellular to periplasm
   Adenosylcobalamin [extracellular] <=> Adenosylcobalamin [periplasm]

48. Adenosylcobalamin transport via ABC system, periplasmatic
   Adenosylcobalamin [periplasm] + ATP [cytoplasm] + H2O [cytoplasm] => Adenosylcobalamin [cytoplasm] + ADP [cytoplasm] + H+ [cytoplasm] + phosphate [cytoplasm]

49. Release of B12 by SIMPle Diffusion, periplasmatic
   Adenosylcobalamin [cytoplasm] => Adenosylcobalamin [periplasm]

50. 2-Oxoglutarate diffusion extracellular to periplasm
   2-Oxoglutarate [extracellular] <=> 2-Oxoglutarate [periplasm]

51. 2-oxoglutarate reversible transport via symport, periplasmatic
   2-Oxoglutarate [periplasm] + H+ [periplasm] <=> 2-Oxoglutarate [cytoplasm] + H+ [cytoplasm]

52. L-alanyl-L-aspartate diffusion extracellular to periplasm
   L-alanyl-L-aspartate [extracellular] <=> L-alanyl-L-aspartate [periplasm]

53. L-alanyl-L-aspartate transport via ABC system, periplasmatic
   L-alanyl-L-aspartate [periplasm] + ATP [cytoplasm] + H2O [cytoplasm] => ADP [cytoplasm] + L-alanyl-L-aspartate [cytoplasm] + H+ [cytoplasm] + phosphate [cytoplasm]

54. L-alanyl-L-glutamine diffusion extracellular to periplasm
   L-alanyl-L-glutamine [extracellular] <=> L-alanyl-L-glutamine [periplasm]

55. L-alanyl-L-glutamine transport via ABC system, periplasmatic
   L-alanyl-L-glutamine [periplasm] + ATP [cytoplasm] + H2O [cytoplasm] => ADP [cytoplasm] + L-alanyl-L-glutamine [cytoplasm] + H+ [cytoplasm] + phosphate [cytoplasm]

56. L-alanyl-L-glutamate diffusion extracellular to periplasm
   L-alanyl-L-glutamate [extracellular] <=> L-alanyl-L-glutamate [periplasm]

57. L-alanyl-L-glutamate transport via ABC system, periplasmatic
   L-alanyl-L-glutamate [periplasm] + ATP [cytoplasm] + H2O [cytoplasm] => ADP [cytoplasm] + L-alanyl-L-glutamate [cytoplasm] + H+ [cytoplasm] + phosphate [cytoplasm]

58. L-alanylglycine diffusion extracellular to periplasm
   L-alanylglycine [extracellular] <=> L-alanylglycine [periplasm]

59. L-alanylglycine transport via ABC system, periplasmatic
   L-alanylglycine [periplasm] + ATP [cytoplasm] + H2O [cytoplasm] => ADP [cytoplasm] + L-alanylglycine [cytoplasm] + H+ [cytoplasm] + phosphate [cytoplasm]

60. L-alanyl-L-histidine diffusion extracellular to periplasm
   L-alanyl-L-histidine [extracellular] <=> L-alanyl-L-histidine [periplasm]

61. L-alanyl-L-histidine transport via ABC system, periplasmatic
   L-alanyl-L-histidine [periplasm] + ATP [cytoplasm] + H2O [cytoplasm] => ADP [cytoplasm] + L-alanyl-L-histidine [cytoplasm] + H+ [cytoplasm] + phosphate [cytoplasm]

62. L-alanyl-L-leucine diffusion extracellular to periplasm
   L-alanyl-L-leucine [extracellular] <=> L-alanyl-L-leucine [periplasm]

63. L-alanyl-L-leucine transport via ABC system, periplasmatic
   L-alanyl-L-leucine [periplasm] + ATP [cytoplasm] + H2O [cytoplasm] => ADP [cytoplasm] + L-alanyl-L-leucine [cytoplasm] + H+ [cytoplasm] + phosphate [cytoplasm]

64. L-alanyl-L-threonine diffusion extracellular to periplasm
   L-alanyl-L-threonine [extracellular] <=> L-alanyl-L-threonine [periplasm]

65. L-alanyl-L-threonine transport via ABC system, periplasmatic
   L-alanyl-L-threonine [periplasm] + ATP [cytoplasm] + H2O [cytoplasm] => ADP [cytoplasm] + L-alanyl-L-threonine [cytoplasm] + H+ [cytoplasm] + phosphate [cytoplasm]

66. D-alanine diffusion extracellular to periplasm
   D-alanine [extracellular] <=> D-alanine [periplasm]

67. D-Alanine Transport via Proton Symport, periplasmatic
   D-alanine [periplasm] + H+ [periplasm] <=> D-alanine [cytoplasm] + H+ [cytoplasm]

68. L-alanine diffusion extracellular to periplasm
   L-alanine [extracellular] <=> L-alanine [periplasm]

69. Transport of Alanine via Pat4, periplasmatic
   L-alanine [periplasm] <=> L-alanine [cytoplasm]

70. L-alanine transport in via proton symport, periplasmatic
   L-alanine [periplasm] + H+ [periplasm] => L-alanine [cytoplasm] + H+ [cytoplasm]

71. Allantoin diffusion extracellular to periplasm
   Allantoin [extracellular] <=> Allantoin [periplasm]

72. Allatoin transport in via proton symport, periplasmatic
   Allantoin [periplasm] + H+ [periplasm] <=> Allantoin [cytoplasm] + H+ [cytoplasm]

73. 7-Amino Nitrozepam diffusion extracellular to periplasm
   7-Amino Nitrozepam [extracellular] <=> 7-Amino Nitrozepam [periplasm]

74. Arabinotriose diffusion extracellular to periplasm
   Arabinotriose [extracellular] <=> Arabinotriose [periplasm]

75. L-arabinose diffusion extracellular to periplasm
   L-arabinose [extracellular] <=> L-arabinose [periplasm]

76. L-arabinose transport via ABC system, periplasmatic, EC 3.6.3.17
   L-arabinose [periplasm] + ATP [cytoplasm] + H2O [cytoplasm] => ADP [cytoplasm] + L-arabinose [cytoplasm] + H+ [cytoplasm] + phosphate [cytoplasm]

77. Arbutin diffusion extracellular to periplasm
   Arbutin [extracellular] <=> Arbutin [periplasm]

78. arbutin transport via PEP:Pyr PTS, periplasmatic
   Arbutin [periplasm] + Phosphoenolpyruvate [cytoplasm] => Arbutin 6-phosphate [cytoplasm] + Pyruvate [cytoplasm]

79. L-arginine diffusion extracellular to periplasm
   L-arginine [extracellular] <=> L-arginine [periplasm]

80. Y+Lat2 Utilized Transport, periplasmatic
   L-arginine [periplasm] + Ornithine [cytoplasm] <=> L-arginine [cytoplasm] + Ornithine [periplasm]

81. ornithine transport via ABC system, periplasmatic, EC 3.6.3.21
   ATP [cytoplasm] + H2O [cytoplasm] + Ornithine [periplasm] => ADP [cytoplasm] + H+ [cytoplasm] + Ornithine [cytoplasm] + phosphate [cytoplasm]

82. Ornithine diffusion extracellular to periplasm
   Ornithine [extracellular] <=> Ornithine [periplasm]

83. arsenite diffusion extracellular to periplasm
   arsenite [extracellular] <=> arsenite [periplasm]

84. arsenite transport via diffusion, periplasmatic
   arsenite [periplasm] <=> arsenite [cytoplasm]

85. arsenate diffusion extracellular to periplasm
   arsenate [extracellular] <=> arsenate [periplasm]

86. Arsenate transport via permease, periplasmatic
   arsenate [periplasm] <=> arsenate [cytoplasm]

87. L-aspartate diffusion extracellular to periplasm
   L-aspartate [extracellular] <=> L-aspartate [periplasm]

88. L-aspartate transport via ABC system, periplasmatic, EC 3.6.3.21
   L-aspartate [periplasm] + ATP [cytoplasm] + H2O [cytoplasm] => ADP [cytoplasm] + L-aspartate [cytoplasm] + H+ [cytoplasm] + phosphate [cytoplasm]

89. Aspartate transport via proton symport (2 H) irreversible, periplasmatic
   L-aspartate [periplasm] + 2 H+ [periplasm] => L-aspartate [cytoplasm] + 2 H+ [cytoplasm]

90. L-asparate transport via proton symport (3 H), periplasmatic
   L-aspartate [periplasm] + 3 H+ [periplasm] => L-aspartate [cytoplasm] + 3 H+ [cytoplasm]

91. (R)-3-hydroxybutyrate diffusion extracellular to periplasm
   (R)-3-hydroxybutyrate [extracellular] <=> (R)-3-hydroxybutyrate [periplasm]

92. Transport of (R)-3-hydroxybutanoate [extraorganism-cytosol](passive), periplasmatic
   (R)-3-hydroxybutyrate [periplasm] <=> (R)-3-hydroxybutyrate [cytoplasm]

93. R 2 3 Butanediol diffusion extracellular to periplasm
   R R 2 3 Butanediol [extracellular] <=> R R 2 3 Butanediol [periplasm]

94. R R butanediol transport inout via diffusion reversible, periplasmatic
   R R 2 3 Butanediol [cytoplasm] <=> R R 2 3 Butanediol [periplasm]

95. butanesulfonate diffusion extracellular to periplasm
   butanesulfonate [extracellular] <=> butanesulfonate [periplasm]

96. butanesulfonate transport via ABC system, periplasmatic
   ATP [cytoplasm] + butanesulfonate [periplasm] + H2O [cytoplasm] => ADP [cytoplasm] + butanesulfonate [cytoplasm] + H+ [cytoplasm] + phosphate [cytoplasm]

97. Benzamide transport via proton symport, periplasm
   Benzamide [periplasm] + H+ [periplasm] <=> Benzamide [cytoplasm] + H+ [cytoplasm]

98. beta-glucuronidase reaction product export Benzoate, periplasmatic
   benzoate [cytoplasm] => benzoate [periplasm]

99. benzoate diffusion extracellular to periplasm
   benzoate [extracellular] <=> benzoate [periplasm]

100. chenodeoxycholate diffusion extracellular to periplasm
   chenodeoxycholate [extracellular] <=> chenodeoxycholate [periplasm]

101. calcium(2+) diffusion extracellular to periplasm, EC 3.6.3.8
   calcium(2+) [extracellular] <=> calcium(2+) [periplasm]

102. Calcium transport via proton antiport, irreversible, periplasmatic
   calcium(2+) [periplasm] + H+ [cytoplasm] => calcium(2+) [cytoplasm] + H+ [periplasm]

103. Cob(I)alamin diffusion extracellular to periplasm
   Cob(I)alamin [extracellular] <=> Cob(I)alamin [periplasm]

104. Cob(1)alamin transport via ABC system, periplasmatic, EC 3.6.3.33
   ATP [cytoplasm] + Cob(I)alamin [periplasm] + H2O [cytoplasm] => ADP [cytoplasm] + Cob(I)alamin [cytoplasm] + H+ [cytoplasm] + phosphate [cytoplasm]

105. Cobalamin secretion, periplasmatic
   Cob(I)alamin [cytoplasm] => Cob(I)alamin [periplasm]

106. Cob(II)alamin diffusion extracellular to periplasm
   Cob(II)alamin [extracellular] <=> Cob(II)alamin [periplasm]

107. Cob(II)alamin transport via ABC system, periplasmatic
   ATP [cytoplasm] + Cob(II)alamin [periplasm] + H2O [cytoplasm] => ADP [cytoplasm] + Cob(II)alamin [cytoplasm] + H+ [cytoplasm] + phosphate [cytoplasm]

108. cadmium transport out via ABC system, periplasmatic
   ATP [cytoplasm] + Cadmium [cytoplasm] + H2O [cytoplasm] => ADP [cytoplasm] + Cadmium [periplasm] + H+ [cytoplasm] + phosphate [cytoplasm]

109. Cadmium diffusion extracellular to periplasm
   Cadmium [extracellular] <=> Cadmium [periplasm]

110. cellobiose diffusion extracellular to periplasm
   cellobiose [extracellular] <=> cellobiose [periplasm]

111. cellobiose transport via PEPPyr PTS, periplasmatic
   cellobiose [periplasm] + Phosphoenolpyruvate [cytoplasm] => 6-Phospho-beta-D-glucosyl-(1,4)-D-glucose [cytoplasm] + Pyruvate [cytoplasm]

112. L-cysteinylglycine diffusion extracellular to periplasm
   L-cysteinylglycine [extracellular] <=> L-cysteinylglycine [periplasm]

113. L-cysteinylglycine transport via ABC system, periplasmatic
   ATP [cytoplasm] + L-cysteinylglycine [periplasm] + H2O [cytoplasm] => ADP [cytoplasm] + L-cysteinylglycine [cytoplasm] + H+ [cytoplasm] + phosphate [cytoplasm]

114. Chloramphenicol diffusion extracellular to periplasm
   Chloramphenicol [extracellular] <=> Chloramphenicol [periplasm]

115. Cholate diffusion extracellular to periplasm
   Cholate [extracellular] <=> Cholate [periplasm]

116. Choline diffusion extracellular to periplasm
   Choline [extracellular] <=> Choline [periplasm]

117. choline transport via proton symport, reversible, periplasmatic
   Choline [periplasm] + H+ [periplasm] <=> Choline [cytoplasm] + H+ [cytoplasm]

118. Citrate diffusion extracellular to periplasm
   Citrate [extracellular] <=> Citrate [periplasm]

119. citrate transport in via proton symport, periplasmatic
   Citrate [periplasm] + H+ [periplasm] => Citrate [cytoplasm] + H+ [cytoplasm]

120. iron (III) dicitrate transport via ABC system, periplasmatic
   ATP [cytoplasm] + 2 Citrate [periplasm] + Fe3+ [periplasm] + H2O [cytoplasm] => ADP [cytoplasm] + 2 Citrate [cytoplasm] + Fe3+ [cytoplasm] + H+ [cytoplasm] + phosphate [cytoplasm]

121. Chloride diffusion extracellular to periplasm
   Chloride [extracellular] <=> Chloride [periplasm]

122. Major Facilitator(MFS) TCDB:2.A.1.14.6, periplasmatic
   Chloride [periplasm] <=> Chloride [cytoplasm]

123. carbon dioxide diffusion extracellular to periplasm
   CO2 [extracellular] <=> CO2 [periplasm]

124. CO2 Transporter via Diffusion, periplasmatic
   CO2 [periplasm] <=> CO2 [cytoplasm]

125. Co2+ diffusion extracellular to periplasm
   Co2+ [extracellular] <=> Co2+ [periplasm]

126. cobalt transport in/out via permease (no H+), periplasmatic
   Co2+ [cytoplasm] <=> Co2+ [periplasm]

127. cytosine diffusion extracellular to periplasm
   cytosine [extracellular] <=> cytosine [periplasm]

128. cytosine transport in via proton symport, periplasmatic
   cytosine [periplasm] + H+ [periplasm] => cytosine [cytoplasm] + H+ [cytoplasm]

129. Cu2+ diffusion extracellular to periplasm
   Cu2+ [extracellular] <=> Cu2+ [periplasm]

130. Copper transport via ABC system, periplasmatic
   ATP [cytoplasm] + Cu2+ [periplasm] + H2O [cytoplasm] => ADP [cytoplasm] + Cu2+ [cytoplasm] + H+ [cytoplasm] + phosphate [cytoplasm]

131. Copper export via ATPase, periplasmatic
   ATP [cytoplasm] + Cu2+ [cytoplasm] + H2O [cytoplasm] => ADP [cytoplasm] + Cu2+ [periplasm] + H+ [cytoplasm] + phosphate [cytoplasm]

132. Cytidine diffusion extracellular to periplasm
   Cytidine [extracellular] <=> Cytidine [periplasm]

133. Cytidine Transport in via Proton Symport, Reversible, periplasmatic
   Cytidine [periplasm] + H+ [periplasm] <=> Cytidine [cytoplasm] + H+ [cytoplasm]

134. Clonazepam diffusion extracellular to periplasm
   Clonazepam [extracellular] <=> Clonazepam [periplasm]

135. diacetyl transport out via proton antiport, periplasmatic
   Diacetyl [cytoplasm] + H+ [periplasm] => Diacetyl [periplasm] + H+ [cytoplasm]

136. Diacetyl diffusion extracellular to periplasm
   Diacetyl [extracellular] <=> Diacetyl [periplasm]

137. 2-deoxyadenosine diffusion extracellular to periplasm
   2-deoxyadenosine [extracellular] <=> 2-deoxyadenosine [periplasm]

138. deoxyadenosine transport in via proton symport reversible, periplasmatic
   2-deoxyadenosine [periplasm] + H+ [periplasm] <=> 2-deoxyadenosine [cytoplasm] + H+ [cytoplasm]

139. deoxycholic acid diffusion extracellular to periplasm
   deoxycholic acid [extracellular] <=> deoxycholic acid [periplasm]

140. Deoxycytidine diffusion extracellular to periplasm
   Deoxycytidine [extracellular] <=> Deoxycytidine [periplasm]

141. deoxycytidine transport in via proton symport reversible, periplasmatic
   Deoxycytidine [periplasm] + H+ [periplasm] <=> Deoxycytidine [cytoplasm] + H+ [cytoplasm]

142. Gemcitabine diffusion extracellular to periplasm
   Gemcitabine [extracellular] <=> Gemcitabine [periplasm]

143. Cytidine Deaminase (Gemcitabine), periplasmatic
   Gemcitabine + H2O + H+ => 2,2-Difluorodeoxyuridine + Ammonium  (periplasm)

144. 2,2-Difluorodeoxyuridine diffusion extracellular to periplasm
   2,2-Difluorodeoxyuridine [extracellular] <=> 2,2-Difluorodeoxyuridine [periplasm]

145. glycochenodeoxycholate diffusion extracellular to periplasm
   glycochenodeoxycholate [extracellular] <=> glycochenodeoxycholate [periplasm]

146. Deoxyguanosine diffusion extracellular to periplasm
   Deoxyguanosine [extracellular] <=> Deoxyguanosine [periplasm]

147. deoxyguanosine transport in via proton symport, periplasmatic
   Deoxyguanosine [periplasm] + H+ [periplasm] => Deoxyguanosine [cytoplasm] + H+ [cytoplasm]

148. 2,3-dihydroxicinnamic acid diffusion extracellular to periplasm
   2,3-dihydroxicinnamic acid [extracellular] <=> 2,3-dihydroxicinnamic acid [periplasm]

149. 2,3-dihydroxicinnamic acid transport in via proton symport reversible, periplasmatic
   2,3-dihydroxicinnamic acid [periplasm] + H+ [periplasm] <=> 2,3-dihydroxicinnamic acid [cytoplasm] + H+ [cytoplasm]

150. 3-(2,3-Dihydroxyphenyl)propanoate diffusion extracellular to periplasm
   3-(2,3-Dihydroxyphenyl)propanoate [extracellular] <=> 3-(2,3-Dihydroxyphenyl)propanoate [periplasm]

151. 3-(2,3-Dihydroxyphenyl)propanoate transport in via proton symport reversible, periplasmatic
   3-(2,3-Dihydroxyphenyl)propanoate [periplasm] + H+ [periplasm] <=> 3-(2,3-Dihydroxyphenyl)propanoate [cytoplasm] + H+ [cytoplasm]

152. Deoxyinosine diffusion extracellular to periplasm
   Deoxyinosine [extracellular] <=> Deoxyinosine [periplasm]

153. deoxyinosine transport in via proton symport, periplasmatic
   Deoxyinosine [periplasm] + H+ [periplasm] => Deoxyinosine [cytoplasm] + H+ [cytoplasm]

154. Dimethyl sulfoxide diffusion extracellular to periplasm
   Dimethyl sulfoxide [extracellular] <=> Dimethyl sulfoxide [periplasm]

155. Dimethyl sulfide diffusion extracellular to periplasm
   Dimethyl sulfide [extracellular] <=> Dimethyl sulfide [periplasm]

156. 2-deoxy-D-ribose diffusion extracellular to periplasm
   2-deoxy-D-ribose [extracellular] <=> 2-deoxy-D-ribose [periplasm]

157. Deoxyribose transport via ABC system, periplasmatic
   ATP [cytoplasm] + 2-deoxy-D-ribose [periplasm] + H2O [cytoplasm] => ADP [cytoplasm] + 2-deoxy-D-ribose [cytoplasm] + H+ [cytoplasm] + phosphate [cytoplasm]

158. Deoxyuridine diffusion extracellular to periplasm
   Deoxyuridine [extracellular] <=> Deoxyuridine [periplasm]

159. deoxyuridine transport in via proton symport, periplasmatic
   Deoxyuridine [periplasm] + H+ [periplasm] => Deoxyuridine [cytoplasm] + H+ [cytoplasm]

160. etha[c] diffusion extracellular to periplasm
   Ethanolamine [extracellular] <=> Ethanolamine [periplasm]

161. Ethanolamine transport in via proton symport, periplasmatic
   Ethanolamine [periplasm] + H+ [periplasm] => Ethanolamine [cytoplasm] + H+ [cytoplasm]

162. ethanesulfonate diffusion extracellular to periplasm
   ethanesulfonate [extracellular] <=> ethanesulfonate [periplasm]

163. ethanesulfonate transport via ABC system, periplasmatic
   ATP [cytoplasm] + ethanesulfonate [periplasm] + H2O [cytoplasm] => ADP [cytoplasm] + ethanesulfonate [cytoplasm] + H+ [cytoplasm] + phosphate [cytoplasm]

164. ethanol diffusion extracellular to periplasm
   Ethanol [extracellular] <=> Ethanol [periplasm]

165. ethanol reversible transport via proton symport, periplasmatic
   Ethanol [periplasm] + H+ [periplasm] <=> Ethanol [cytoplasm] + H+ [cytoplasm]

166. formaldehyde diffusion extracellular to periplasm
   formaldehyde [extracellular] <=> formaldehyde [periplasm]

167. Free Diffusion, periplasmatic
   formaldehyde [periplasm] <=> formaldehyde [cytoplasm]

168. 5-Fluorocytosine diffusion extracellular to periplasm
   5-Fluorocytosine [extracellular] <=> 5-Fluorocytosine [periplasm]

169. 5-fluorocytosine transport via Faciliated Diffusion, periplasmatic
   5-Fluorocytosine [periplasm] <=> 5-Fluorocytosine [cytoplasm]

170. Fe2+ diffusion extracellular to periplasm
   Fe2+ [extracellular] <=> Fe2+ [periplasm]

171. iron (II) transport via ABC system, periplasmatic
   ATP [cytoplasm] + Fe2+ [periplasm] + H2O [cytoplasm] => ADP [cytoplasm] + Fe2+ [cytoplasm] + H+ [cytoplasm] + phosphate [cytoplasm]

172. Fe3+ diffusion extracellular to periplasm
   Fe3+ [extracellular] <=> Fe3+ [periplasm]

173. iron (III) transport via ABC system, periplasmatic, EC 3.6.3.30
   ATP [cytoplasm] + Fe3+ [periplasm] + H2O [cytoplasm] => ADP [cytoplasm] + Fe3+ [cytoplasm] + H+ [cytoplasm] + phosphate [cytoplasm]

174. iron III transport, periplasmatic
   Fe3+ [periplasm] => Fe3+ [cytoplasm]

175. Ferrichrome diffusion extracellular to periplasm
   Ferrichrome [extracellular] <=> Ferrichrome [periplasm]

176. Ferrichrome transport via ABC module, periplasmatic, EC 3.6.3.34
   ATP [cytoplasm] + Ferrichrome [periplasm] + H2O [cytoplasm] => ADP [cytoplasm] + Ferrichrome [cytoplasm] + H+ [cytoplasm] + phosphate [cytoplasm]

177. Formate diffusion extracellular to periplasm
   Formate [extracellular] <=> Formate [periplasm]

178. formate transport in via proton symport, periplasmatic
   Formate [periplasm] + H+ [periplasm] <=> Formate [cytoplasm] + H+ [cytoplasm]

179. D-Fructose diffusion extracellular to periplasm
   D-Fructose [extracellular] <=> D-Fructose [periplasm]

180. D-fructose transport via PEP:Pyr PTS, periplasmatic
   D-Fructose [periplasm] + Phosphoenolpyruvate [cytoplasm] => D-Fructose 1-phosphate [cytoplasm] + Pyruvate [cytoplasm]

181. Transport of D-Fructose via Uniport, periplasmatic
   D-Fructose [periplasm] <=> D-Fructose [cytoplasm]

182. L-Fucose 1-phosphate diffusion extracellular to periplasm
   L-Fucose 1-phosphate [extracellular] <=> L-Fucose 1-phosphate [periplasm]

183. Fucose 1-phosphate transport via phosphate antiport, periplasmatic
   L-Fucose 1-phosphate [periplasm] + 2 phosphate [cytoplasm] <=> L-Fucose 1-phosphate [cytoplasm] + 2 phosphate [periplasm]

184. L-fucose diffusion extracellular to periplasm
   L-fucose [extracellular] <=> L-fucose [periplasm]

185. L-fucose transport via proton symport (2 per proton), periplasmatic
   2 L-fucose [periplasm] + H+ [periplasm] <=> 2 L-fucose [cytoplasm] + H+ [cytoplasm]

186. Fumarate diffusion extracellular to periplasm
   Fumarate [extracellular] <=> Fumarate [periplasm]

187. Fumarate transport via proton symport (2 H), periplasmatic
   Fumarate [periplasm] + 2 H+ [periplasm] => Fumarate [cytoplasm] + 2 H+ [cytoplasm]

188. Fumarate transport via diffusion, periplasmatic
   Fumarate [cytoplasm] <=> Fumarate [periplasm]

189. D-Glucose 6-phosphate diffusion extracellular to periplasm
   D-Glucose 6-phosphate [extracellular] <=> D-Glucose 6-phosphate [periplasm]

190. Glucose-6-phosphate transport via phosphate antiport, periplasmatic
   D-Glucose 6-phosphate [periplasm] + 2 phosphate [cytoplasm] => D-Glucose 6-phosphate [cytoplasm] + 2 phosphate [periplasm]

191. D-Galactonate diffusion extracellular to periplasm
   D-Galactonate [extracellular] <=> D-Galactonate [periplasm]

192. D-galactonate transport via proton symport, reversible, periplasmatic
   D-Galactonate [periplasm] + H+ [periplasm] <=> D-Galactonate [cytoplasm] + H+ [cytoplasm]

193. D-Galactarate diffusion extracellular to periplasm
   D-Galactarate [extracellular] <=> D-Galactarate [periplasm]

194. galactarate transport in via proton symport, periplasmatic
   D-Galactarate [periplasm] + H+ [periplasm] <=> D-Galactarate [cytoplasm] + H+ [cytoplasm]

195. galactitol diffusion extracellular to periplasm
   galactitol [extracellular] <=> galactitol [periplasm]

196. Galactitol transport via PEP:Pyr PTS, periplasmatic
   galactitol [periplasm] + Phosphoenolpyruvate [cytoplasm] => Galactitol 1-phosphate [cytoplasm] + Pyruvate [cytoplasm]

197. galacturonate transport in via proton symport, periplasmatic
   D-Galacturonate [cytoplasm] + H+ [cytoplasm] <=> D-Galacturonate [periplasm] + H+ [periplasm]

198. D-Galacturonate diffusion extracellular to periplasm
   D-Galacturonate [extracellular] <=> D-Galacturonate [periplasm]

199. D-Galactose diffusion extracellular to periplasm
   D-Galactose [extracellular] <=> D-Galactose [periplasm]

200. D-galactose transport via ABC system, periplasmatic, EC 3.6.3.17
   ATP [cytoplasm] + D-Galactose [periplasm] + H2O [cytoplasm] => ADP [cytoplasm] + D-Galactose [cytoplasm] + H+ [cytoplasm] + phosphate [cytoplasm]

201. Galactose Transport (Uniport), periplasmatic
   D-Galactose [periplasm] <=> D-Galactose [cytoplasm]

202. D-Galactose Transport via Proton Symport, periplasmatic
   D-Galactose [periplasm] + 2 H+ [periplasm] => D-Galactose [cytoplasm] + 2 H+ [cytoplasm]

203. D-Glucosamine diffusion extracellular to periplasm
   D-Glucosamine [extracellular] <=> D-Glucosamine [periplasm]

204. D-glucosamine transport via PEP:Pyr PTS, periplasmatic
   D-Glucosamine [periplasm] + Phosphoenolpyruvate [cytoplasm] => D-Glucosamine 6-phosphate [cytoplasm] + Pyruvate [cytoplasm]

205. Glycocholate diffusion extracellular to periplasm
   glycocholate [extracellular] <=> glycocholate [periplasm]

206. D-gluconate diffusion extracellular to periplasm
   D-gluconate [extracellular] <=> D-gluconate [periplasm]

207. D-gluconate transport via proton symport, reversible, periplasmatic
   D-gluconate [periplasm] + H+ [periplasm] <=> D-gluconate [cytoplasm] + H+ [cytoplasm]

208. D-glucarate(2-) diffusion extracellular to periplasm
   D-glucarate(2-) [extracellular] <=> D-glucarate(2-) [periplasm]

209. glucarate transport in via proton symport, periplasmatic
   D-glucarate(2-) [periplasm] + H+ [periplasm] <=> D-glucarate(2-) [cytoplasm] + H+ [cytoplasm]

210. D-glucuronate diffusion extracellular to periplasm
   D-glucuronate [extracellular] <=> D-glucuronate [periplasm]

211. glucuronate transport in via proton symport, periplasmatic
   D-glucuronate [periplasm] + H+ [periplasm] <=> D-glucuronate [cytoplasm] + H+ [cytoplasm]

212. D-glucose diffusion extracellular to periplasm
   D-glucose [extracellular] <=> D-glucose [periplasm]

213. D-glucose transport via ABC system, periplasmatic, EC 3.6.3.17
   ATP [cytoplasm] + D-glucose [periplasm] + H2O [cytoplasm] => ADP [cytoplasm] + D-glucose [cytoplasm] + H+ [cytoplasm] + phosphate [cytoplasm]

214. D-glucose transport via PEP:Pyr PTS, periplasmatic
   D-glucose [periplasm] + Phosphoenolpyruvate [cytoplasm] => D-Glucose 6-phosphate [cytoplasm] + Pyruvate [cytoplasm]

215. D-glucose transport in via proton symport, periplasmatic
   D-glucose [periplasm] + H+ [periplasm] => D-glucose [cytoplasm] + H+ [cytoplasm]

216. L-glutamine diffusion extracellular to periplasm
   L-glutamine [extracellular] <=> L-glutamine [periplasm]

217. L-glutamine transport via ABC system, periplasmatic, EC 3.6.3.21
   ATP [cytoplasm] + L-glutamine [periplasm] + H2O [cytoplasm] => ADP [cytoplasm] + L-glutamine [cytoplasm] + H+ [cytoplasm] + phosphate [cytoplasm]

218. L-glutamate diffusion extracellular to periplasm
   L-glutamate [extracellular] <=> L-glutamate [periplasm]

219. L-glutamate transport via ABC system, periplasmatic, EC 3.6.3.21
   ATP [cytoplasm] + L-glutamate [periplasm] + H2O [cytoplasm] => ADP [cytoplasm] + L-glutamate [cytoplasm] + H+ [cytoplasm] + phosphate [cytoplasm]

220. L-glutamate transport via proton symport, reversible, periplasmatic
   L-glutamate [periplasm] + H+ [periplasm] <=> L-glutamate [cytoplasm] + H+ [cytoplasm]

221. Major Facilitator (Mfs) Tcdb:2.A.18.6.3, periplasmatic
   L-glutamate [periplasm] + Sodium [periplasm] => L-glutamate [cytoplasm] + Sodium [cytoplasm]

222. Glycyl-L-asparagine diffusion extracellular to periplasm
   Glycyl-L-asparagine [extracellular] <=> Glycyl-L-asparagine [periplasm]

223. Glycyl-L-asparagine transport via ABC system, periplasmatic
   ATP [cytoplasm] + Glycyl-L-asparagine [periplasm] + H2O [cytoplasm] => ADP [cytoplasm] + Glycyl-L-asparagine [cytoplasm] + H+ [cytoplasm] + phosphate [cytoplasm]

224. Glycyl-L-aspartate diffusion extracellular to periplasm
   Glycyl-L-aspartate [extracellular] <=> Glycyl-L-aspartate [periplasm]

225. Glycyl-L-aspartate transport via ABC system, periplasmatic
   ATP [cytoplasm] + Glycyl-L-aspartate [periplasm] + H2O [cytoplasm] => ADP [cytoplasm] + Glycyl-L-aspartate [cytoplasm] + H+ [cytoplasm] + phosphate [cytoplasm]

226. glycine betaine diffusion extracellular to periplasm
   glycine betaine [extracellular] <=> glycine betaine [periplasm]

227. Glycine betaine transport via ABC system, periplasmatic
   ATP [cytoplasm] + glycine betaine [periplasm] + H2O [cytoplasm] => ADP [cytoplasm] + glycine betaine [cytoplasm] + H+ [cytoplasm] + phosphate [cytoplasm]

228. Glycine betaine transport via proton symport, reversible, periplasmatic
   glycine betaine [periplasm] + H+ [periplasm] <=> glycine betaine [cytoplasm] + H+ [cytoplasm]

229. Glycerol 3-phosphate diffusion extracellular to periplasm
   Glycerol 3-phosphate [extracellular] <=> Glycerol 3-phosphate [periplasm]

230. sn-Glycerol 3-phosphate transport via ABC system, periplasmatic, EC 3.6.3.20
   ATP [cytoplasm] + Glycerol 3-phosphate [periplasm] + H2O [cytoplasm] => ADP [cytoplasm] + Glycerol 3-phosphate [cytoplasm] + H+ [cytoplasm] + phosphate [cytoplasm]

231. glycerol-3-phosphate transport in via proton symport irreversible, periplasmatic
   Glycerol 3-phosphate [periplasm] + H+ [periplasm] => Glycerol 3-phosphate [cytoplasm] + H+ [cytoplasm]

232. Gly-Cys diffusion extracellular to periplasm
   Gly-Cys [extracellular] <=> Gly-Cys [periplasm]

233. Gly-Cys ABC transporter, periplasmatic
   ATP [cytoplasm] + Gly-Cys [periplasm] + H2O [cytoplasm] => ADP [cytoplasm] + Gly-Cys [cytoplasm] + H+ [cytoplasm] + phosphate [cytoplasm]

234. Glycerol diffusion extracellular to periplasm
   Glycerol [extracellular] <=> Glycerol [periplasm]

235. Glycerol Transport via Channel, periplasmatic
   Glycerol [cytoplasm] <=> Glycerol [periplasm]

236. Glycyl-L-glutamine diffusion extracellular to periplasm
   Glycyl-L-glutamine [extracellular] <=> Glycyl-L-glutamine [periplasm]

237. Glycyl-L-glutamine transport via ABC system, periplasmatic
   ATP [cytoplasm] + Glycyl-L-glutamine [periplasm] + H2O [cytoplasm] => ADP [cytoplasm] + Glycyl-L-glutamine [cytoplasm] + H+ [cytoplasm] + phosphate [cytoplasm]

238. Glycyl-L-glutamate diffusion extracellular to periplasm
   Glycyl-L-glutamate [extracellular] <=> Glycyl-L-glutamate [periplasm]

239. Glycyl-L-glutamate transport via ABC system, periplasmatic
   ATP [cytoplasm] + Glycyl-L-glutamate [periplasm] + H2O [cytoplasm] => ADP [cytoplasm] + Glycyl-L-glutamate [cytoplasm] + H+ [cytoplasm] + phosphate [cytoplasm]

240. Glycylleucine diffusion extracellular to periplasm
   Glycylleucine [extracellular] <=> Glycylleucine [periplasm]

241. Transport of Glycylleucine by the Apical Pept1 Amino Acid Transporters, periplasmatic
   Glycylleucine [periplasm] + H+ [periplasm] => Glycylleucine [cytoplasm] + H+ [cytoplasm]

242. Glycyl-L-methionine diffusion extracellular to periplasm
   Glycyl-L-methionine [extracellular] <=> Glycyl-L-methionine [periplasm]

243. Glycyl-L-methionine transport via ABC system, periplasmatic
   ATP [cytoplasm] + Glycyl-L-methionine [periplasm] + H2O [cytoplasm] => ADP [cytoplasm] + Glycyl-L-methionine [cytoplasm] + H+ [cytoplasm] + phosphate [cytoplasm]

244. Glycylphenylalanine diffusion extracellular to periplasm
   Glycylphenylalanine [extracellular] <=> Glycylphenylalanine [periplasm]

245. Glycyl-L-phenylalanine transport via ABC system, periplasmatic
   ATP [cytoplasm] + Glycylphenylalanine [periplasm] + H2O [cytoplasm] => ADP [cytoplasm] + Glycylphenylalanine [cytoplasm] + H+ [cytoplasm] + phosphate [cytoplasm]